# Cardiolipin Biosynthesis CL(8:0/11:0/i-12:0/20:0) (SMP0306912)

Organism: Mus musculus
Category: Metabolite Pathway / Metabolic

## Summary
Cardiolipin (CL) is an important component of the inner mitochondrial membrane where it constitutes about 20% of the total lipid composition. It is essential for the optimal function of numerous enzymes that are involved in mitochondrial energy metabolism (Wikipedia). Cardiolipin biosynthesis occurs mainly in the mitochondria, but there also exists an alternative synthesis route for CDP-diacylglycerol that takes place in the endoplasmic reticulum. This second route may supplement this pathway. All membrane-localized enzymes are coloured dark green in the image. First, dihydroxyacetone phosphate (or glycerone phosphate) from glycolysis is used by the cytosolic enzyme glycerol-3-phosphate dehydrogenase [NAD(+)] to synthesize sn-glycerol 3-phosphate. Second, the mitochondrial outer membrane enzyme glycerol-3-phosphate acyltransferase esterifies an acyl-group to the sn-1 position of sn-glycerol 3-phosphate to form 1-acyl-sn-glycerol 3-phosphate (lysophosphatidic acid or LPA). Third, the enzyme 1-acyl-sn-glycerol-3-phosphate acyltransferase converts LPA into phosphatidic acid (PA or 1,2-diacyl-sn-glycerol 3-phosphate) by esterifying an acyl-group to the sn-2 position of the glycerol backbone. PA is then transferred to the inner mitochondrial membrane to continue cardiolipin synthesis. Fourth, magnesium-dependent phosphatidate cytidylyltransferase catalyzes the conversion of PA into CDP-diacylglycerol. Fifth, CDP-diacylglycerol--glycerol-3-phosphate 3-phosphatidyltransferase synthesizes phosphatidylglycerophosphate (PGP). Sixth, phosphatidylglycerophosphatase and protein-tyrosine phosphatase dephosphorylates PGP to form phosphatidylglycerol (PG). Last, cardiolipin synthase catalyzes the synthesis of cardiolipin by transferring a phosphatidyl group from a second CDP-diacylglycerol to PG. It requires a divalent metal cation cofactor.

## Reactions among these elements
1. Dihydroxyacetone phosphate + NADH => Glycerol 3-phosphate + NAD; catalyst: Glycerol-3-phosphate dehydrogenase [NAD(+)], cytoplasmic (Gpd1)
2. Octanoyl-CoA + Glycerol 3-phosphate => Coenzyme A + LysoPA(8:0/0:0); catalyst: Glycerol-3-phosphate acyltransferase (Gpam)

## Proteins
Glycerol-3-phosphate dehydrogenase [NAD(+)], cytoplasmic (Gpd1, P13707); Glycerol-3-phosphate dehydrogenase [NAD(+)], cytoplasmic (Gpd1, Q5DTS5); 1-Acyl-sn-glycerol-3-phosphate acyltransferase epsilon (Agpat5, Q9D1E8); 1-acyl-sn-glycerol-3-phosphate acyltransferase epsilon (Agpat5, Q8CGN6); Phosphatidate cytidylyltransferase 2 (Cds2, Q99L43); Phosphatidate cytidylyltransferase 2 (Cds2, Q6NSU1); CDP-diacylglycerol--glycerol-3-phosphate 3-phosphatidyltransferase, mitochondrial (Pgs1, Q8BHF7); CDP-diacylglycerol--glycerol-3-phosphate 3-phosphatidyltransferase, mitochondrial (Pgs1, Q8R4R7); Phosphatidylglycerophosphatase and protein-tyrosine phosphatase 1 (Ptpmt1, Q66GT5); Phosphatidylglycerophosphatase and protein-tyrosine phosphatase 1 (Ptpmt1, Q9D622); Glycerol-3-phosphate acyltransferase; Cardiolipin synthase

## Genes in the diagram
Gpam, Crls1

## Metabolites
Coenzyme A; Cytidine monophosphate; Cytidine triphosphate; Dihydroxyacetone phosphate; Glycerol 3-phosphate; Hydrogen Ion; LysoPA(8:0/0:0); NAD; NADH; Octanoyl-CoA; PG(16:0/16:0); Phosphate; Pyrophosphate; Undecanoyl-CoA; Water

## References
PMID 3027100, PMID 3755721, PMID 3015943, PMID 1721057, PMID 16682971, PMID 16141072